One subsystem of Carnobacterium_maltaromaticum_S47_bc42_testmultiplegenomes (TheMEMOLab/SalmonMicrobialGenomeAtlas_SMGA), a genome-scale metabolic model of Carnobacterium maltaromaticum: 101 reactions and 145 genes.

1. Demand for ATP, Cytosolic
   ATP + H2O → ADP + H+ + phosphate  (cytosol)

2. DNA replication
   → DNA replication  (cytosol)
   Genes: (Carnobacterium_maltaromaticum_S47_bc42__testmultiplegenomes.RAST.CDS.2215 or Carnobacterium_maltaromaticum_S47_bc42__testmultiplegenomes.RAST.CDS.2214) or ((Carnobacterium_maltaromaticum_S47_bc42__testmultiplegenomes.RAST.CDS.2999 or Carnobacterium_maltaromaticum_S47_bc42__testmultiplegenomes.RAST.CDS.11 or Carnobacterium_maltaromaticum_S47_bc42__testmultiplegenomes.RAST.CDS.954) and Carnobacterium_maltaromaticum_S47_bc42__testmultiplegenomes.RAST.CDS.1864 and Carnobacterium_maltaromaticum_S47_bc42__testmultiplegenomes.RAST.CDS.1623 and Carnobacterium_maltaromaticum_S47_bc42__testmultiplegenomes.RAST.CDS.1776 and Carnobacterium_maltaromaticum_S47_bc42__testmultiplegenomes.RAST.CDS.1763 and Carnobacterium_maltaromaticum_S47_bc42__testmultiplegenomes.RAST.CDS.1 and (Carnobacterium_maltaromaticum_S47_bc42__testmultiplegenomes.RAST.CDS.1727 or Carnobacterium_maltaromaticum_S47_bc42__testmultiplegenomes.RAST.CDS.322) and Carnobacterium_maltaromaticum_S47_bc42__testmultiplegenomes.RAST.CDS.2 and (Carnobacterium_maltaromaticum_S47_bc42__testmultiplegenomes.RAST.CDS.6 or Carnobacterium_maltaromaticum_S47_bc42__testmultiplegenomes.RAST.CDS.5) and Carnobacterium_maltaromaticum_S47_bc42__testmultiplegenomes.RAST.CDS.1344 and (Carnobacterium_maltaromaticum_S47_bc42__testmultiplegenomes.RAST.CDS.3882 or Carnobacterium_maltaromaticum_S47_bc42__testmultiplegenomes.RAST.CDS.3884 or Carnobacterium_maltaromaticum_S47_bc42__testmultiplegenomes.RAST.CDS.3883) and Carnobacterium_maltaromaticum_S47_bc42__testmultiplegenomes.RAST.CDS.3869 and Carnobacterium_maltaromaticum_S47_bc42__testmultiplegenomes.RAST.CDS.1704 and Carnobacterium_maltaromaticum_S47_bc42__testmultiplegenomes.RAST.CDS.1775 and (Carnobacterium_maltaromaticum_S47_bc42__testmultiplegenomes.RAST.CDS.8 or Carnobacterium_maltaromaticum_S47_bc42__testmultiplegenomes.RAST.CDS.7 or Carnobacterium_maltaromaticum_S47_bc42__testmultiplegenomes.RAST.CDS.9) and Carnobacterium_maltaromaticum_S47_bc42__testmultiplegenomes.RAST.CDS.1789) or (Carnobacterium_maltaromaticum_S47_bc42__testmultiplegenomes.RAST.CDS.2029 or Carnobacterium_maltaromaticum_S47_bc42__testmultiplegenomes.RAST.CDS.2030)

3. Protein biosynthesis
   → Protein biosynthesis  (cytosol)
   Genes: (Carnobacterium_maltaromaticum_S47_bc42__testmultiplegenomes.RAST.CDS.1479 and Carnobacterium_maltaromaticum_S47_bc42__testmultiplegenomes.RAST.CDS.3977 and Carnobacterium_maltaromaticum_S47_bc42__testmultiplegenomes.RAST.CDS.12 and Carnobacterium_maltaromaticum_S47_bc42__testmultiplegenomes.RAST.CDS.3976 and Carnobacterium_maltaromaticum_S47_bc42__testmultiplegenomes.RAST.CDS.2911 and (Carnobacterium_maltaromaticum_S47_bc42__testmultiplegenomes.RAST.CDS.3752 or Carnobacterium_maltaromaticum_S47_bc42__testmultiplegenomes.RAST.CDS.3754 or Carnobacterium_maltaromaticum_S47_bc42__testmultiplegenomes.RAST.CDS.3753) and Carnobacterium_maltaromaticum_S47_bc42__testmultiplegenomes.RAST.CDS.1391 and (Carnobacterium_maltaromaticum_S47_bc42__testmultiplegenomes.RAST.CDS.1408 or Carnobacterium_maltaromaticum_S47_bc42__testmultiplegenomes.RAST.CDS.1409) and Carnobacterium_maltaromaticum_S47_bc42__testmultiplegenomes.RAST.CDS.3971 and Carnobacterium_maltaromaticum_S47_bc42__testmultiplegenomes.RAST.CDS.248 and Carnobacterium_maltaromaticum_S47_bc42__testmultiplegenomes.RAST.CDS.3963 and Carnobacterium_maltaromaticum_S47_bc42__testmultiplegenomes.RAST.CDS.4059 and Carnobacterium_maltaromaticum_S47_bc42__testmultiplegenomes.RAST.CDS.2078 and (Carnobacterium_maltaromaticum_S47_bc42__testmultiplegenomes.RAST.CDS.3992 or Carnobacterium_maltaromaticum_S47_bc42__testmultiplegenomes.RAST.CDS.2061) and Carnobacterium_maltaromaticum_S47_bc42__testmultiplegenomes.RAST.CDS.1733 and Carnobacterium_maltaromaticum_S47_bc42__testmultiplegenomes.RAST.CDS.3225 and (Carnobacterium_maltaromaticum_S47_bc42__testmultiplegenomes.RAST.CDS.4036 or Carnobacterium_maltaromaticum_S47_bc42__testmultiplegenomes.RAST.CDS.2375 or Carnobacterium_maltaromaticum_S47_bc42__testmultiplegenomes.RAST.CDS.702) and Carnobacterium_maltaromaticum_S47_bc42__testmultiplegenomes.RAST.CDS.1706 and Carnobacterium_maltaromaticum_S47_bc42__testmultiplegenomes.RAST.CDS.1714 and Carnobacterium_maltaromaticum_S47_bc42__testmultiplegenomes.RAST.CDS.3987 and Carnobacterium_maltaromaticum_S47_bc42__testmultiplegenomes.RAST.CDS.1349 and Carnobacterium_maltaromaticum_S47_bc42__testmultiplegenomes.RAST.CDS.2561 and Carnobacterium_maltaromaticum_S47_bc42__testmultiplegenomes.RAST.CDS.1350 and Carnobacterium_maltaromaticum_S47_bc42__testmultiplegenomes.RAST.CDS.4275 and Carnobacterium_maltaromaticum_S47_bc42__testmultiplegenomes.RAST.CDS.1624 and Carnobacterium_maltaromaticum_S47_bc42__testmultiplegenomes.RAST.CDS.3979 and Carnobacterium_maltaromaticum_S47_bc42__testmultiplegenomes.RAST.CDS.3982 and Carnobacterium_maltaromaticum_S47_bc42__testmultiplegenomes.RAST.CDS.3988 and (Carnobacterium_maltaromaticum_S47_bc42__testmultiplegenomes.RAST.CDS.703 or Carnobacterium_maltaromaticum_S47_bc42__testmultiplegenomes.RAST.CDS.3973) and Carnobacterium_maltaromaticum_S47_bc42__testmultiplegenomes.RAST.CDS.1642 and Carnobacterium_maltaromaticum_S47_bc42__testmultiplegenomes.RAST.CDS.3974 and Carnobacterium_maltaromaticum_S47_bc42__testmultiplegenomes.RAST.CDS.10 and Carnobacterium_maltaromaticum_S47_bc42__testmultiplegenomes.RAST.CDS.3980 and Carnobacterium_maltaromaticum_S47_bc42__testmultiplegenomes.RAST.CDS.3947 and Carnobacterium_maltaromaticum_S47_bc42__testmultiplegenomes.RAST.CDS.3959 and Carnobacterium_maltaromaticum_S47_bc42__testmultiplegenomes.RAST.CDS.2909 and Carnobacterium_maltaromaticum_S47_bc42__testmultiplegenomes.RAST.CDS.2033 and (Carnobacterium_maltaromaticum_S47_bc42__testmultiplegenomes.RAST.CDS.2034 or Carnobacterium_maltaromaticum_S47_bc42__testmultiplegenomes.RAST.CDS.2035) and Carnobacterium_maltaromaticum_S47_bc42__testmultiplegenomes.RAST.CDS.3962 and Carnobacterium_maltaromaticum_S47_bc42__testmultiplegenomes.RAST.CDS.3978 and Carnobacterium_maltaromaticum_S47_bc42__testmultiplegenomes.RAST.CDS.3961 and (Carnobacterium_maltaromaticum_S47_bc42__testmultiplegenomes.RAST.CDS.1494 or Carnobacterium_maltaromaticum_S47_bc42__testmultiplegenomes.RAST.CDS.1495) and (Carnobacterium_maltaromaticum_S47_bc42__testmultiplegenomes.RAST.CDS.3993 or Carnobacterium_maltaromaticum_S47_bc42__testmultiplegenomes.RAST.CDS.2062) and (Carnobacterium_maltaromaticum_S47_bc42__testmultiplegenomes.RAST.CDS.572 or Carnobacterium_maltaromaticum_S47_bc42__testmultiplegenomes.RAST.CDS.573 or Carnobacterium_maltaromaticum_S47_bc42__testmultiplegenomes.RAST.CDS.571) and Carnobacterium_maltaromaticum_S47_bc42__testmultiplegenomes.RAST.CDS.3967 and (Carnobacterium_maltaromaticum_S47_bc42__testmultiplegenomes.RAST.CDS.1346 or Carnobacterium_maltaromaticum_S47_bc42__testmultiplegenomes.RAST.CDS.1345 or Carnobacterium_maltaromaticum_S47_bc42__testmultiplegenomes.RAST.CDS.838) and Carnobacterium_maltaromaticum_S47_bc42__testmultiplegenomes.RAST.CDS.3981 and Carnobacterium_maltaromaticum_S47_bc42__testmultiplegenomes.RAST.CDS.2229 and Carnobacterium_maltaromaticum_S47_bc42__testmultiplegenomes.RAST.CDS.3975 and Carnobacterium_maltaromaticum_S47_bc42__testmultiplegenomes.RAST.CDS.1550 and Carnobacterium_maltaromaticum_S47_bc42__testmultiplegenomes.RAST.CDS.2079 and Carnobacterium_maltaromaticum_S47_bc42__testmultiplegenomes.RAST.CDS.1737 and (Carnobacterium_maltaromaticum_S47_bc42__testmultiplegenomes.RAST.CDS.3969 or Carnobacterium_maltaromaticum_S47_bc42__testmultiplegenomes.RAST.CDS.3970) and Carnobacterium_maltaromaticum_S47_bc42__testmultiplegenomes.RAST.CDS.3985 and Carnobacterium_maltaromaticum_S47_bc42__testmultiplegenomes.RAST.CDS.2661 and Carnobacterium_maltaromaticum_S47_bc42__testmultiplegenomes.RAST.CDS.1815 and (Carnobacterium_maltaromaticum_S47_bc42__testmultiplegenomes.RAST.CDS.1298 or Carnobacterium_maltaromaticum_S47_bc42__testmultiplegenomes.RAST.CDS.1297) and (Carnobacterium_maltaromaticum_S47_bc42__testmultiplegenomes.RAST.CDS.4029 or Carnobacterium_maltaromaticum_S47_bc42__testmultiplegenomes.RAST.CDS.4030) and Carnobacterium_maltaromaticum_S47_bc42__testmultiplegenomes.RAST.CDS.1512 and Carnobacterium_maltaromaticum_S47_bc42__testmultiplegenomes.RAST.CDS.15 and (Carnobacterium_maltaromaticum_S47_bc42__testmultiplegenomes.RAST.CDS.3984 or Carnobacterium_maltaromaticum_S47_bc42__testmultiplegenomes.RAST.CDS.3983) and Carnobacterium_maltaromaticum_S47_bc42__testmultiplegenomes.RAST.CDS.2562 and Carnobacterium_maltaromaticum_S47_bc42__testmultiplegenomes.RAST.CDS.3986 and (Carnobacterium_maltaromaticum_S47_bc42__testmultiplegenomes.RAST.CDS.431 or Carnobacterium_maltaromaticum_S47_bc42__testmultiplegenomes.RAST.CDS.430) and Carnobacterium_maltaromaticum_S47_bc42__testmultiplegenomes.RAST.CDS.1510 and Carnobacterium_maltaromaticum_S47_bc42__testmultiplegenomes.RAST.CDS.2910 and Carnobacterium_maltaromaticum_S47_bc42__testmultiplegenomes.RAST.CDS.3968 and Carnobacterium_maltaromaticum_S47_bc42__testmultiplegenomes.RAST.CDS.2052 and Carnobacterium_maltaromaticum_S47_bc42__testmultiplegenomes.RAST.CDS.3972 and Carnobacterium_maltaromaticum_S47_bc42__testmultiplegenomes.RAST.CDS.3946 and Carnobacterium_maltaromaticum_S47_bc42__testmultiplegenomes.RAST.CDS.4057 and (Carnobacterium_maltaromaticum_S47_bc42__testmultiplegenomes.RAST.CDS.1254 or Carnobacterium_maltaromaticum_S47_bc42__testmultiplegenomes.RAST.CDS.1253) and Carnobacterium_maltaromaticum_S47_bc42__testmultiplegenomes.RAST.CDS.4031) or Carnobacterium_maltaromaticum_S47_bc42__testmultiplegenomes.RAST.CDS.563 or Carnobacterium_maltaromaticum_S47_bc42__testmultiplegenomes.RAST.CDS.1575 or Carnobacterium_maltaromaticum_S47_bc42__testmultiplegenomes.RAST.CDS.4032 or (Carnobacterium_maltaromaticum_S47_bc42__testmultiplegenomes.RAST.CDS.4028 or Carnobacterium_maltaromaticum_S47_bc42__testmultiplegenomes.RAST.CDS.4027)

4. RNA transcription
   → RNA transcription  (cytosol)
   Genes: (Carnobacterium_maltaromaticum_S47_bc42__testmultiplegenomes.RAST.CDS.2211 or Carnobacterium_maltaromaticum_S47_bc42__testmultiplegenomes.RAST.CDS.2210 or Carnobacterium_maltaromaticum_S47_bc42__testmultiplegenomes.RAST.CDS.2209) and Carnobacterium_maltaromaticum_S47_bc42__testmultiplegenomes.RAST.CDS.94 and (Carnobacterium_maltaromaticum_S47_bc42__testmultiplegenomes.RAST.CDS.4001 or Carnobacterium_maltaromaticum_S47_bc42__testmultiplegenomes.RAST.CDS.3998 or Carnobacterium_maltaromaticum_S47_bc42__testmultiplegenomes.RAST.CDS.4002 or Carnobacterium_maltaromaticum_S47_bc42__testmultiplegenomes.RAST.CDS.4000 or Carnobacterium_maltaromaticum_S47_bc42__testmultiplegenomes.RAST.CDS.3996 or Carnobacterium_maltaromaticum_S47_bc42__testmultiplegenomes.RAST.CDS.3999 or Carnobacterium_maltaromaticum_S47_bc42__testmultiplegenomes.RAST.CDS.3997) and (Carnobacterium_maltaromaticum_S47_bc42__testmultiplegenomes.RAST.CDS.2028 or Carnobacterium_maltaromaticum_S47_bc42__testmultiplegenomes.RAST.CDS.2322 or Carnobacterium_maltaromaticum_S47_bc42__testmultiplegenomes.RAST.CDS.2321) and (Carnobacterium_maltaromaticum_S47_bc42__testmultiplegenomes.RAST.CDS.96 or Carnobacterium_maltaromaticum_S47_bc42__testmultiplegenomes.RAST.CDS.95) and Carnobacterium_maltaromaticum_S47_bc42__testmultiplegenomes.RAST.CDS.4274 and Carnobacterium_maltaromaticum_S47_bc42__testmultiplegenomes.RAST.CDS.3960 and Carnobacterium_maltaromaticum_S47_bc42__testmultiplegenomes.RAST.CDS.1726 and (Carnobacterium_maltaromaticum_S47_bc42__testmultiplegenomes.RAST.CDS.4001 or Carnobacterium_maltaromaticum_S47_bc42__testmultiplegenomes.RAST.CDS.3998 or Carnobacterium_maltaromaticum_S47_bc42__testmultiplegenomes.RAST.CDS.4002 or Carnobacterium_maltaromaticum_S47_bc42__testmultiplegenomes.RAST.CDS.4000 or Carnobacterium_maltaromaticum_S47_bc42__testmultiplegenomes.RAST.CDS.3996 or Carnobacterium_maltaromaticum_S47_bc42__testmultiplegenomes.RAST.CDS.3999 or Carnobacterium_maltaromaticum_S47_bc42__testmultiplegenomes.RAST.CDS.3997)

Boundary reactions, cytosol, leaves the system: Hydroquinone; KDO(2)-lipid IV(A) with laurate.

Boundary reactions, cytosol, both ways: 4,5-dihydroxy-2,3-pentanedione; Produced biomass.

Boundary reactions, extracellular space, both ways: 1,2-Diacyl-sn-glycerol (dioctadecanoyl, n-C18:0); 4-Aminobutanoate; Acetate; Acetaldehyde; N-acetyl-D-glucosamine; S-Adenosyl-L-homocysteine; Allantoin; D-Arabinose; Arbutin; L-arginine; Arsenobetaine; Biotin; calcium(2+); Cadmium; cellobiose; Choline; Choline sulfate; Citrate; Chloride; Carbon dioxide; Co2+; crotonobetaine; Cu2+; L-cysteine; laurate; Ethanolamine; Ethanol; Fe2+; Fe3+; Ferrichrome; Folate; Formate; D-Fructose; galactitol; D-Glucosamine; gamma-butyrobetaine; D-glucose; D-gluconate; L-glutamine; L-glutamate; glycine betaine; Glycerol; Glycerol 3-phosphate; Gly-Cys; proton; Water; Hg2+; L-histidine; Hypoxanthine; L-isoleucine; potassium; D-lactate; L-leucine; L-malate; Maltose; D-Mannose; D-Methionine; L-methionine; L-methionine-R-sulfoxide; L-Methionine Sulfoxide; magnesium; Mn2+; D-Mannitol; Sodium; Nicotinate; Ammonium; O2; Ornithine; oxalate(2-); Lead; L-phenylalanine; Protoheme; hydrogenphosphate; (R)-Pantothenate; Putrescine; D-ribose; Riboflavin; Salicin; D-glucitol; Siroheme; sulfate; Spermidine; Succinate; Sucrose; Thiamin; Trehalose; L-tryptophan; tetradecanoate (n-C14:0); uracil; Urea; L-valine; Xanthine; Zinc.

Genes: Carnobacterium_maltaromaticum_S47_bc42__testmultiplegenomes.RAST.CDS.2215, Carnobacterium_maltaromaticum_S47_bc42__testmultiplegenomes.RAST.CDS.2214, Carnobacterium_maltaromaticum_S47_bc42__testmultiplegenomes.RAST.CDS.2999, Carnobacterium_maltaromaticum_S47_bc42__testmultiplegenomes.RAST.CDS.11, Carnobacterium_maltaromaticum_S47_bc42__testmultiplegenomes.RAST.CDS.954, Carnobacterium_maltaromaticum_S47_bc42__testmultiplegenomes.RAST.CDS.1864, Carnobacterium_maltaromaticum_S47_bc42__testmultiplegenomes.RAST.CDS.1623, Carnobacterium_maltaromaticum_S47_bc42__testmultiplegenomes.RAST.CDS.1776, Carnobacterium_maltaromaticum_S47_bc42__testmultiplegenomes.RAST.CDS.1763, Carnobacterium_maltaromaticum_S47_bc42__testmultiplegenomes.RAST.CDS.1, Carnobacterium_maltaromaticum_S47_bc42__testmultiplegenomes.RAST.CDS.1727, Carnobacterium_maltaromaticum_S47_bc42__testmultiplegenomes.RAST.CDS.322, Carnobacterium_maltaromaticum_S47_bc42__testmultiplegenomes.RAST.CDS.2, Carnobacterium_maltaromaticum_S47_bc42__testmultiplegenomes.RAST.CDS.6, Carnobacterium_maltaromaticum_S47_bc42__testmultiplegenomes.RAST.CDS.5, Carnobacterium_maltaromaticum_S47_bc42__testmultiplegenomes.RAST.CDS.1344, Carnobacterium_maltaromaticum_S47_bc42__testmultiplegenomes.RAST.CDS.3882, Carnobacterium_maltaromaticum_S47_bc42__testmultiplegenomes.RAST.CDS.3884, Carnobacterium_maltaromaticum_S47_bc42__testmultiplegenomes.RAST.CDS.3883, Carnobacterium_maltaromaticum_S47_bc42__testmultiplegenomes.RAST.CDS.3869, Carnobacterium_maltaromaticum_S47_bc42__testmultiplegenomes.RAST.CDS.1704, Carnobacterium_maltaromaticum_S47_bc42__testmultiplegenomes.RAST.CDS.1775, Carnobacterium_maltaromaticum_S47_bc42__testmultiplegenomes.RAST.CDS.8, Carnobacterium_maltaromaticum_S47_bc42__testmultiplegenomes.RAST.CDS.7, Carnobacterium_maltaromaticum_S47_bc42__testmultiplegenomes.RAST.CDS.9, Carnobacterium_maltaromaticum_S47_bc42__testmultiplegenomes.RAST.CDS.1789, Carnobacterium_maltaromaticum_S47_bc42__testmultiplegenomes.RAST.CDS.2029, Carnobacterium_maltaromaticum_S47_bc42__testmultiplegenomes.RAST.CDS.2030, Carnobacterium_maltaromaticum_S47_bc42__testmultiplegenomes.RAST.CDS.1479, Carnobacterium_maltaromaticum_S47_bc42__testmultiplegenomes.RAST.CDS.3977, Carnobacterium_maltaromaticum_S47_bc42__testmultiplegenomes.RAST.CDS.12, Carnobacterium_maltaromaticum_S47_bc42__testmultiplegenomes.RAST.CDS.3976, Carnobacterium_maltaromaticum_S47_bc42__testmultiplegenomes.RAST.CDS.2911, Carnobacterium_maltaromaticum_S47_bc42__testmultiplegenomes.RAST.CDS.3752, Carnobacterium_maltaromaticum_S47_bc42__testmultiplegenomes.RAST.CDS.3754, Carnobacterium_maltaromaticum_S47_bc42__testmultiplegenomes.RAST.CDS.3753, Carnobacterium_maltaromaticum_S47_bc42__testmultiplegenomes.RAST.CDS.1391, Carnobacterium_maltaromaticum_S47_bc42__testmultiplegenomes.RAST.CDS.1408, Carnobacterium_maltaromaticum_S47_bc42__testmultiplegenomes.RAST.CDS.1409, Carnobacterium_maltaromaticum_S47_bc42__testmultiplegenomes.RAST.CDS.3971, Carnobacterium_maltaromaticum_S47_bc42__testmultiplegenomes.RAST.CDS.248, Carnobacterium_maltaromaticum_S47_bc42__testmultiplegenomes.RAST.CDS.3963, Carnobacterium_maltaromaticum_S47_bc42__testmultiplegenomes.RAST.CDS.4059, Carnobacterium_maltaromaticum_S47_bc42__testmultiplegenomes.RAST.CDS.2078, Carnobacterium_maltaromaticum_S47_bc42__testmultiplegenomes.RAST.CDS.3992, Carnobacterium_maltaromaticum_S47_bc42__testmultiplegenomes.RAST.CDS.2061, Carnobacterium_maltaromaticum_S47_bc42__testmultiplegenomes.RAST.CDS.1733, Carnobacterium_maltaromaticum_S47_bc42__testmultiplegenomes.RAST.CDS.3225, Carnobacterium_maltaromaticum_S47_bc42__testmultiplegenomes.RAST.CDS.4036, Carnobacterium_maltaromaticum_S47_bc42__testmultiplegenomes.RAST.CDS.2375, Carnobacterium_maltaromaticum_S47_bc42__testmultiplegenomes.RAST.CDS.702, Carnobacterium_maltaromaticum_S47_bc42__testmultiplegenomes.RAST.CDS.1706, Carnobacterium_maltaromaticum_S47_bc42__testmultiplegenomes.RAST.CDS.1714, Carnobacterium_maltaromaticum_S47_bc42__testmultiplegenomes.RAST.CDS.3987, Carnobacterium_maltaromaticum_S47_bc42__testmultiplegenomes.RAST.CDS.1349, Carnobacterium_maltaromaticum_S47_bc42__testmultiplegenomes.RAST.CDS.2561, Carnobacterium_maltaromaticum_S47_bc42__testmultiplegenomes.RAST.CDS.1350, Carnobacterium_maltaromaticum_S47_bc42__testmultiplegenomes.RAST.CDS.4275, Carnobacterium_maltaromaticum_S47_bc42__testmultiplegenomes.RAST.CDS.1624, Carnobacterium_maltaromaticum_S47_bc42__testmultiplegenomes.RAST.CDS.3979, Carnobacterium_maltaromaticum_S47_bc42__testmultiplegenomes.RAST.CDS.3982, Carnobacterium_maltaromaticum_S47_bc42__testmultiplegenomes.RAST.CDS.3988, Carnobacterium_maltaromaticum_S47_bc42__testmultiplegenomes.RAST.CDS.703, Carnobacterium_maltaromaticum_S47_bc42__testmultiplegenomes.RAST.CDS.3973, Carnobacterium_maltaromaticum_S47_bc42__testmultiplegenomes.RAST.CDS.1642, Carnobacterium_maltaromaticum_S47_bc42__testmultiplegenomes.RAST.CDS.3974, Carnobacterium_maltaromaticum_S47_bc42__testmultiplegenomes.RAST.CDS.10, Carnobacterium_maltaromaticum_S47_bc42__testmultiplegenomes.RAST.CDS.3980, Carnobacterium_maltaromaticum_S47_bc42__testmultiplegenomes.RAST.CDS.3947, Carnobacterium_maltaromaticum_S47_bc42__testmultiplegenomes.RAST.CDS.3959, Carnobacterium_maltaromaticum_S47_bc42__testmultiplegenomes.RAST.CDS.2909, Carnobacterium_maltaromaticum_S47_bc42__testmultiplegenomes.RAST.CDS.2033, Carnobacterium_maltaromaticum_S47_bc42__testmultiplegenomes.RAST.CDS.2034, Carnobacterium_maltaromaticum_S47_bc42__testmultiplegenomes.RAST.CDS.2035, Carnobacterium_maltaromaticum_S47_bc42__testmultiplegenomes.RAST.CDS.3962, Carnobacterium_maltaromaticum_S47_bc42__testmultiplegenomes.RAST.CDS.3978, Carnobacterium_maltaromaticum_S47_bc42__testmultiplegenomes.RAST.CDS.3961, Carnobacterium_maltaromaticum_S47_bc42__testmultiplegenomes.RAST.CDS.1494, Carnobacterium_maltaromaticum_S47_bc42__testmultiplegenomes.RAST.CDS.1495, Carnobacterium_maltaromaticum_S47_bc42__testmultiplegenomes.RAST.CDS.3993, Carnobacterium_maltaromaticum_S47_bc42__testmultiplegenomes.RAST.CDS.2062, Carnobacterium_maltaromaticum_S47_bc42__testmultiplegenomes.RAST.CDS.572, Carnobacterium_maltaromaticum_S47_bc42__testmultiplegenomes.RAST.CDS.573, Carnobacterium_maltaromaticum_S47_bc42__testmultiplegenomes.RAST.CDS.571, Carnobacterium_maltaromaticum_S47_bc42__testmultiplegenomes.RAST.CDS.3967, Carnobacterium_maltaromaticum_S47_bc42__testmultiplegenomes.RAST.CDS.1346, Carnobacterium_maltaromaticum_S47_bc42__testmultiplegenomes.RAST.CDS.1345, Carnobacterium_maltaromaticum_S47_bc42__testmultiplegenomes.RAST.CDS.838, Carnobacterium_maltaromaticum_S47_bc42__testmultiplegenomes.RAST.CDS.3981, Carnobacterium_maltaromaticum_S47_bc42__testmultiplegenomes.RAST.CDS.2229, Carnobacterium_maltaromaticum_S47_bc42__testmultiplegenomes.RAST.CDS.3975, Carnobacterium_maltaromaticum_S47_bc42__testmultiplegenomes.RAST.CDS.1550, Carnobacterium_maltaromaticum_S47_bc42__testmultiplegenomes.RAST.CDS.2079, Carnobacterium_maltaromaticum_S47_bc42__testmultiplegenomes.RAST.CDS.1737, Carnobacterium_maltaromaticum_S47_bc42__testmultiplegenomes.RAST.CDS.3969, Carnobacterium_maltaromaticum_S47_bc42__testmultiplegenomes.RAST.CDS.3970, Carnobacterium_maltaromaticum_S47_bc42__testmultiplegenomes.RAST.CDS.3985, Carnobacterium_maltaromaticum_S47_bc42__testmultiplegenomes.RAST.CDS.2661, Carnobacterium_maltaromaticum_S47_bc42__testmultiplegenomes.RAST.CDS.1815, Carnobacterium_maltaromaticum_S47_bc42__testmultiplegenomes.RAST.CDS.1298, Carnobacterium_maltaromaticum_S47_bc42__testmultiplegenomes.RAST.CDS.1297, Carnobacterium_maltaromaticum_S47_bc42__testmultiplegenomes.RAST.CDS.4029, Carnobacterium_maltaromaticum_S47_bc42__testmultiplegenomes.RAST.CDS.4030, Carnobacterium_maltaromaticum_S47_bc42__testmultiplegenomes.RAST.CDS.1512, Carnobacterium_maltaromaticum_S47_bc42__testmultiplegenomes.RAST.CDS.15, Carnobacterium_maltaromaticum_S47_bc42__testmultiplegenomes.RAST.CDS.3984, Carnobacterium_maltaromaticum_S47_bc42__testmultiplegenomes.RAST.CDS.3983, Carnobacterium_maltaromaticum_S47_bc42__testmultiplegenomes.RAST.CDS.2562, Carnobacterium_maltaromaticum_S47_bc42__testmultiplegenomes.RAST.CDS.3986, Carnobacterium_maltaromaticum_S47_bc42__testmultiplegenomes.RAST.CDS.431, Carnobacterium_maltaromaticum_S47_bc42__testmultiplegenomes.RAST.CDS.430, Carnobacterium_maltaromaticum_S47_bc42__testmultiplegenomes.RAST.CDS.1510, Carnobacterium_maltaromaticum_S47_bc42__testmultiplegenomes.RAST.CDS.2910, Carnobacterium_maltaromaticum_S47_bc42__testmultiplegenomes.RAST.CDS.3968, Carnobacterium_maltaromaticum_S47_bc42__testmultiplegenomes.RAST.CDS.2052, Carnobacterium_maltaromaticum_S47_bc42__testmultiplegenomes.RAST.CDS.3972, Carnobacterium_maltaromaticum_S47_bc42__testmultiplegenomes.RAST.CDS.3946, Carnobacterium_maltaromaticum_S47_bc42__testmultiplegenomes.RAST.CDS.4057, Carnobacterium_maltaromaticum_S47_bc42__testmultiplegenomes.RAST.CDS.1254, Carnobacterium_maltaromaticum_S47_bc42__testmultiplegenomes.RAST.CDS.1253, Carnobacterium_maltaromaticum_S47_bc42__testmultiplegenomes.RAST.CDS.4031, Carnobacterium_maltaromaticum_S47_bc42__testmultiplegenomes.RAST.CDS.563, Carnobacterium_maltaromaticum_S47_bc42__testmultiplegenomes.RAST.CDS.1575, Carnobacterium_maltaromaticum_S47_bc42__testmultiplegenomes.RAST.CDS.4032, Carnobacterium_maltaromaticum_S47_bc42__testmultiplegenomes.RAST.CDS.4028, Carnobacterium_maltaromaticum_S47_bc42__testmultiplegenomes.RAST.CDS.4027, Carnobacterium_maltaromaticum_S47_bc42__testmultiplegenomes.RAST.CDS.2211, Carnobacterium_maltaromaticum_S47_bc42__testmultiplegenomes.RAST.CDS.2210, Carnobacterium_maltaromaticum_S47_bc42__testmultiplegenomes.RAST.CDS.2209, Carnobacterium_maltaromaticum_S47_bc42__testmultiplegenomes.RAST.CDS.94, Carnobacterium_maltaromaticum_S47_bc42__testmultiplegenomes.RAST.CDS.4001, Carnobacterium_maltaromaticum_S47_bc42__testmultiplegenomes.RAST.CDS.3998, Carnobacterium_maltaromaticum_S47_bc42__testmultiplegenomes.RAST.CDS.4002, Carnobacterium_maltaromaticum_S47_bc42__testmultiplegenomes.RAST.CDS.4000, Carnobacterium_maltaromaticum_S47_bc42__testmultiplegenomes.RAST.CDS.3996, Carnobacterium_maltaromaticum_S47_bc42__testmultiplegenomes.RAST.CDS.3999, Carnobacterium_maltaromaticum_S47_bc42__testmultiplegenomes.RAST.CDS.3997, Carnobacterium_maltaromaticum_S47_bc42__testmultiplegenomes.RAST.CDS.2028, Carnobacterium_maltaromaticum_S47_bc42__testmultiplegenomes.RAST.CDS.2322, Carnobacterium_maltaromaticum_S47_bc42__testmultiplegenomes.RAST.CDS.2321, Carnobacterium_maltaromaticum_S47_bc42__testmultiplegenomes.RAST.CDS.96, Carnobacterium_maltaromaticum_S47_bc42__testmultiplegenomes.RAST.CDS.95, Carnobacterium_maltaromaticum_S47_bc42__testmultiplegenomes.RAST.CDS.4274, Carnobacterium_maltaromaticum_S47_bc42__testmultiplegenomes.RAST.CDS.3960, Carnobacterium_maltaromaticum_S47_bc42__testmultiplegenomes.RAST.CDS.1726

Subsystem: Exchange/demand reaction